One subsystem of Lactobacillus plantarum strain L31-1 (Tjmoutinho/Lactobacillus), a genome-scale metabolic model of Lactiplantibacillus plantarum: 16 reactions and 3 genes.
The model file names no subsystems; reactions are grouped by the subsystem or pathway that their identifiers have in BiGG, VMH, KEGG or MetaCyc, so a group may be only a fragment of its pathway.

1. L-Glutamate:tRNA(Glu) ligase (AMP-forming), EC 6.1.1.17, 6.1.1.24
   ATP + L-Glutamate + tRNA-Glu → PPi + AMP + H+ + L-Glutamyl-tRNA-Glu  (cytosol)
   Genes: 1590_._150_._peg_._1470

2. precorrin-8X methylmutase, EC 5.4.1.2, 5.4.99.60
   2 H+ + Cobalt-precorrin 8 ⇌ Cobyrinate  (cytosol)
   Genes: 1590_._150_._peg_._1388

3. Precorrin 8X 11,12-methylmutase, EC 5.4.1.2, 5.4.99.61
   3 H+ + Precorrin 8 ⇌ Hydrogenobyrinate  (cytosol)
   Genes: 1590_._150_._peg_._1388

4. protoheme ferro-lyase (protoporphyrin-forming), EC 4.99.1.1
   Protoporphyrin + Fe2+ ⇌ Heme + 2 H+  (cytosol)
   Genes: 1590_._150_._peg_._195

5. Protoporphyrinogen-IX:oxygen oxidoreductase, EC 1.3.3.4
   6 H2O + 2 Protoporphyrin → 3 O2 + 2 ProtoporphyrinogenIX  (cytosol)

6. Coproporphyrinogen:oxygen oxidoreductase(decarboxylating), EC 1.3.3.3
   2 H2O + 2 CO2 + ProtoporphyrinogenIX → O2 + 2 H+ + CoproporphyrinogenIII  (cytosol)

7. Uroporphyrinogen-III carboxy-lyase, EC 4.1.1.37
   4 CO2 + CoproporphyrinogenIII → 4 H+ + UroporphyrinogenIII  (cytosol)

8. S-Adenosyl-L-methionine:uroporphyrin-III C-methyltransferase, EC 2.1.1.107
   2 S-Adenosyl-L-methionine + UroporphyrinogenIII → 2 S-Adenosyl-homocysteine + H+ + Precorrin 2  (cytosol)

9. S-Adenosyl-L-methionine:uroporphyrin-III C-methyltransferase, EC 1.3.1.76
   NAD + Precorrin 2 → NADH + 2 H+ + Sirohydrochlorin  (cytosol)

10. S-Adenosyl-L-methionine:uroporphyrin-III C-methyltransferase, EC 4.99.1.4
   Sirohydrochlorin + Fe2+ → 2 H+ + Siroheme  (cytosol)

11. Nicotinate-nucleotide:dimethylbenzimidazole phospho-D-ribosyltransferase, EC 2.4.2.21
   Nicotinate ribonucleotide + Dimethylbenzimidazole → H+ + Niacin + alpha-Ribazole 5'-phosphate  (cytosol)

12. alpha-ribazole 5-phosphate phosphatase, EC 3.1.3.73
   H2O + alpha-Ribazole 5'-phosphate → Phosphate + alpha-Ribazole  (cytosol)

13. Adenosylcobalamin 5'-phosphate synthase, EC 2.7.8.26
   alpha-Ribazole + Adenosylcobinamide-GDP → H+ + GMP + Calomide  (cytosol)

14. ATP:cobinamide Cobeta-adenosyltransferase, EC 2.5.1.17
   ATP + H+ + Cobinamide → Triphosphate + Adenosyl cobinamide  (cytosol)

15. Adenosyl cobinamide kinase, EC 2.7.1.156
   ATP + Adenosyl cobinamide → ADP + H+ + Adenosyl cobinamide phosphate  (cytosol)

16. Adenosyl cobinamide phosphate guanyltransferase, EC 2.7.7.62
   GTP + Adenosyl cobinamide phosphate → PPi + H+ + Adenosylcobinamide-GDP  (cytosol)

Subsystem: Porphyrin and chlorophyll metabolism